One subsystem of Path2Models BMID000000141345, a genome-scale metabolic model of Rickettsia rickettsii (strain Iowa): 9 reactions and 15 genes.
The model assigns no subsystems; reactions are grouped by the KEGG pathway of their KEGG reaction, so a group may be only a fragment of its pathway. Arrows are two-way because the pipeline did not curate directions.

reaction | equation | compartment | EC | gene rule | PMID
R04254 | CoA + poly(3-hydroxybutyrate) <=> (R)-3-hydroxybutanoyl-CoA(4-) | intracellular | 2.3.1.- | RrIowa_1345 | -
(R)-3-Hydroxybutanoyl-CoA:NADP+ oxidoreductase | H(+) + acetoacetyl-CoA(4-) + NADPH <=> (R)-3-hydroxybutanoyl-CoA(4-) + NADP(+) | intracellular | 1.1.1.36 | RrIowa_0072 | -
Succinate-semialdehyde:NADP+ oxidoreductase | 2 H(+) + succinate(2-) + NADPH <=> 4-oxobutanoate + H2O + NADP(+) | intracellular | 1.2.1.16, 1.2.1.79 | RrIowa_0741 | -
Succinate-semialdehyde:NAD+ oxidoreductase | 2 H(+) + NADH(2-) + succinate(2-) <=> 4-oxobutanoate + H2O + NAD(+) | intracellular | 1.2.1.16, 1.2.1.24 | RrIowa_0741 | -
(R)-3-Hydroxybutanoate:NAD+ oxidoreductase | (R)-3-hydroxybutanoate + NAD(+) <=> H(+) + NADH(2-) + acetoacetate | intracellular | 1.1.1.30 | RrIowa_1594 | -
succinyl-CoA:acetoacetate CoA-transferase | acetoacetate + succinyl-CoA(5-) <=> acetoacetyl-CoA(4-) + succinate(2-) | intracellular | 2.8.3.5 | RrIowa_1076 or RrIowa_1077 | -
Succinate:ubiquinone oxidoreductase | succinate(2-) + Ubiquinone <=> Ubiquinol + fumarate(2-) | intracellular | 1.3.5.1 | RrIowa_0091 or RrIowa_0209 or RrIowa_0210 or RrIowa_0211 | -
Acetyl-CoA:formate C-acetyltransferase | CoA + pyruvate <=> acetyl-CoA(4-) + formate | intracellular | 1.97.1.4, 2.3.1.54 | RrIowa_0418 or RrIowa_0419 or RrIowa_0826 or RrIowa_0912 or RrIowa_1449 | -
pyruvate:ferredoxin 2-oxidoreductase (CoA-acetylating) | H(+) + CO(2) + reduced ferredoxin + acetyl-CoA(4-) <=> CoA + oxidized ferredoxin + pyruvate | intracellular | 1.2.7.-, 1.2.7.1 | RrIowa_0418 or RrIowa_0419 or RrIowa_0826 or RrIowa_0912 or RrIowa_1449 | -

Genes: RrIowa_1594, RrIowa_1076, RrIowa_1077, RrIowa_0741, RrIowa_0072, RrIowa_1345, RrIowa_0418, RrIowa_0419, RrIowa_0826, RrIowa_0912, RrIowa_1449, RrIowa_0091, RrIowa_0209, RrIowa_0210, RrIowa_0211

Subsystem: Butanoate metabolism